filtered-Reactions.tbl (DriesClose/Validation-PaRMMoSaHN): (R)-cysteate degradation
Organism: an organism or community that the file does not name
7 reactions and 3 genes.

reaction | equation | compartment | EC | gene rule | PMID
rxn00260_c0: L-Aspartate:2-oxoglutarate aminotransferase | 2-Oxoglutarate + L-Aspartate <-> L-Glutamate + Oxaloacetate | cytosol | 2.6.1.1 | KDHFCO_00365 or KDHFCO_00920 or KDHFCO_10455 | -
rxn00493_c0: L-Phenylalanine:2-oxoglutarate aminotransferase | 2-Oxoglutarate + L-Phenylalanine <-> L-Glutamate + Phenylpyruvate | cytosol | 2.6.1.1, 2.6.1.57, 2.6.1.27 | KDHFCO_00365 or KDHFCO_00920 or KDHFCO_10455 | -
rxn00527_c0: L-Tyrosine:2-oxoglutarate aminotransferase | 2-Oxoglutarate + L-Tyrosine <-> L-Glutamate + p-hydroxyphenylpyruvate | cytosol | 2.6.1.1 | KDHFCO_00365 or KDHFCO_00920 or KDHFCO_10455 | -
rxn00647_c0: L-Cysteine:2-oxoglutarate aminotransferase | 2-Oxoglutarate + L-Cysteine <-> L-Glutamate + Mercaptopyruvate | cytosol | 2.6.1.1 | KDHFCO_00365 or KDHFCO_00920 or KDHFCO_10455 | -
rxn01757_c0: L-Cysteate:2-oxoglutarate aminotransferase | 2-Oxoglutarate + L-Cysteate <-> L-Glutamate + 3-Sulfopyruvate | cytosol | 2.6.1.1 | KDHFCO_00365 or KDHFCO_00920 or KDHFCO_10455 | -
rxn01906_c0: 3-Sulfino-L-alanine:2-oxoglutarate aminotransferase | 2-Oxoglutarate + 3-Sulfinoalanine <-> L-Glutamate + 3-Sulfinopyruvate | cytosol | 2.6.1.1 | KDHFCO_00365 or KDHFCO_00920 or KDHFCO_10455 | -
rxn15507_c0: L-erythro-4-Hydroxyglutamate:2-oxoglutarate aminotransferase | 2-Oxoglutarate + (2S,4R)-2-amino-4-hydroxypentanedioate <-> L-Glutamate + (2R)-2-hydroxy-4-oxopentanedioate | cytosol | 2.6.1.1 | KDHFCO_00365 or KDHFCO_00920 or KDHFCO_10455 | -